cholesterol degradation to androstenedione II (cholesterol dehydrogenase) in an organism or community that the file does not name
Subsystem of 382_genome (pavan-kumar-s/community_modelling), a genome-scale metabolic model of an organism or community that the file does not name. It holds 41 reactions and 7 genes.

1. Succinyl-CoA:acetyl-CoA C-acyltransferase (rxn00598_c0), EC 2.3.1.16
   CoA + 3-Oxoadipyl-CoA → Acetyl-CoA + Succinyl-CoA  (cytosol)
   Genes: NODE_1_1004369_1003062 or NODE_1_2610242_2609082 or NODE_1_875269_876444 or NODE_1_1499623_1498448
   KEGG R00829; MetaNetX MNXR94967

2. acetyl-CoA:propanoyl-CoA 2-C-acetyltransferase (rxn00676_c0), EC 2.3.1.16
   Acetyl-CoA + Propionyl-CoA ⇌ CoA + 2-Methylacetoacetyl-CoA  (cytosol)
   Genes: NODE_1_1004369_1003062 or NODE_1_2610242_2609082 or NODE_1_875269_876444 or NODE_1_1499623_1498448
   KEGG R00927; MetaNetX MNXR95195

3. butanoyl-CoA:acetyl-CoA C-butanoyltransferase (rxn00874_c0), EC 2.3.1.16, 2.3.1.9
   Acetyl-CoA + Butyryl-CoA ⇌ CoA + 3-Oxohexanoyl-CoA  (cytosol)
   Genes: NODE_1_2610242_2609082 or NODE_1_1004369_1003062 or NODE_1_875269_876444 or NODE_1_1499623_1498448
   KEGG R01177; MetaNetX MNXR95196

4. (S)-Hydroxyhexanoyl-CoA:NAD+ oxidoreductase (rxn03249_c0), EC 1.1.1.35
   NAD + (S)-Hydroxyhexanoyl-CoA ⇌ H+ + NADH + 3-Oxohexanoyl-CoA  (cytosol)
   Genes: NODE_1_2612441_2610255 or NODE_1_1003059_1000918
   KEGG R04748; MetaNetX MNXR100543

5. Octanoyl-CoA:acetyl-CoA C-acyltransferase (rxn02680_c0), EC 2.3.1.16
   Acetyl-CoA + Octanoyl-CoA ⇌ CoA + 3-Oxodecanoyl-CoA  (cytosol)
   Genes: NODE_1_1004369_1003062 or NODE_1_2610242_2609082 or NODE_1_875269_876444 or NODE_1_1499623_1498448
   KEGG R03778; MetaNetX MNXR95198

6. (S)-Hydroxydecanoyl-CoA:NAD+ oxidoreductase (rxn03244_c0), EC 1.1.1.35
   NAD + (S)-Hydroxydecanoyl-CoA ⇌ H+ + NADH + 3-Oxodecanoyl-CoA  (cytosol)
   Genes: NODE_1_2612441_2610255 or NODE_1_1003059_1000918
   KEGG R04743; MetaNetX MNXR100545

7. myristoyl-CoA:acetylCoA C-myristoyltransferase (rxn02804_c0), EC 2.3.1.16
   Acetyl-CoA + Myristoyl-CoA ⇌ CoA + 3-Oxopalmitoyl-CoA  (cytosol)
   Genes: NODE_1_1004369_1003062 or NODE_1_2610242_2609082 or NODE_1_875269_876444 or NODE_1_1499623_1498448
   KEGG R03991; MetaNetX MNXR95203

8. (S)-3-Hydroxyhexadecanoyl-CoA:NAD+ oxidoreductase (rxn03239_c0), EC 1.1.1.35
   NAD + (S)-3-Hydroxyhexadecanoyl-CoA ⇌ H+ + NADH + 3-Oxopalmitoyl-CoA  (cytosol)
   Genes: NODE_1_2612441_2610255 or NODE_1_1003059_1000918
   KEGG R04737; MetaNetX MNXR100548

9. Decanoyl-CoA:acetyl-CoA C-acyltransferase (rxn03243_c0), EC 2.3.1.16
   Acetyl-CoA + Decanoyl-CoA ⇌ CoA + 3-Oxododecanoyl-CoA  (cytosol)
   Genes: NODE_1_1004369_1003062 or NODE_1_2610242_2609082 or NODE_1_875269_876444 or NODE_1_1499623_1498448
   KEGG R04742; MetaNetX MNXR95200

10. (S)-3-Hydroxydodecanoyl-CoA:NAD+ oxidoreductase (rxn03242_c0), EC 1.1.1.35
   NAD + (S)-3-Hydroxydodecanoyl-CoA ⇌ H+ + NADH + 3-Oxododecanoyl-CoA  (cytosol)
   Genes: NODE_1_2612441_2610255 or NODE_1_1003059_1000918
   KEGG R04741; MetaNetX MNXR100546

11. Hexanoyl-CoA:acetyl-CoA C-acyltransferase (rxn03248_c0), EC 2.3.1.16
   Acetyl-CoA + Hexanoyl-CoA ⇌ CoA + 3-Oxooctanoyl-CoA  (cytosol)
   Genes: NODE_1_1004369_1003062 or NODE_1_2610242_2609082 or NODE_1_875269_876444 or NODE_1_1499623_1498448
   KEGG R04747; MetaNetX MNXR109092

12. (S)-Hydroxyoctanoyl-CoA:NAD+ oxidoreductase (rxn03246_c0), EC 1.1.1.35
   NAD + (S)-Hydroxyoctanoyl-CoA ⇌ H+ + NADH + 3-Oxooctanoyl-CoA  (cytosol)
   Genes: NODE_1_2612441_2610255 or NODE_1_1003059_1000918
   KEGG R04745; MetaNetX MNXR100544

13. rxn03796 (rxn03796_c0), EC 2.3.1.16
   CoA + Benzoyl acetyl-CoA ⇌ H+ + Acetyl-CoA + Benzoyl-CoA  (cytosol)
   Genes: NODE_1_1004369_1003062 or NODE_1_2610242_2609082 or NODE_1_875269_876444 or NODE_1_1499623_1498448
   KEGG R05506; MetaNetX MNXR109642

14. Acyl-CoA:acetyl-CoA C-acyltransferase (rxn05831_c0), EC 2.3.1.16
   Acetyl-CoA + Acyl-CoA ⇌ CoA + 3-Oxoacyl-CoA  (cytosol)
   Genes: NODE_1_1004369_1003062 or NODE_1_2610242_2609082 or NODE_1_875269_876444 or NODE_1_1499623_1498448
   KEGG R00391; MetaNetX MNXR100928

15. (3S)-3-Hydroxyacyl-CoA:NAD+ oxidoreductase (rxn06037_c0), EC 1.1.1.35
   NAD + (S)-3-Hydroxyacyl-CoA ⇌ H+ + NADH + 3-Oxoacyl-CoA  (cytosol)
   Genes: NODE_1_2612441_2610255 or NODE_1_1003059_1000918
   KEGG R01778; MetaNetX MNXR100551

16. Lauroyl-CoA:acetyl-CoA C-acyltransferase (rxn06510_c0), EC 2.3.1.16
   Acetyl-CoA + Lauroyl-CoA ⇌ CoA + 3-Oxotetradecanoyl-CoA  (cytosol)
   Genes: NODE_1_1004369_1003062 or NODE_1_2610242_2609082 or NODE_1_875269_876444 or NODE_1_1499623_1498448
   KEGG R03858; MetaNetX MNXR95201

17. (S)-3-Hydroxytetradecanoyl-CoA:NAD+ oxidoreductase (rxn06777_c0), EC 1.1.1.35
   H+ + NADH + 3-Oxotetradecanoyl-CoA → NAD + (S)-3-Hydroxytetradecanoyl-CoA  (cytosol)
   Genes: NODE_1_2612441_2610255 or NODE_1_1003059_1000918
   KEGG R04739; MetaNetX MNXR100547

18. rxn07681 (rxn07681_c0), EC 2.3.1.16
   Acetyl-CoA + OPC6-CoA ⇌ CoA + 3-Oxo-OPC8-CoA  (cytosol)
   Genes: NODE_1_1004369_1003062 or NODE_1_2610242_2609082 or NODE_1_875269_876444 or NODE_1_1499623_1498448
   KEGG R07891; MetaNetX MNXR111474

19. rxn07680 (rxn07680_c0), EC 1.1.1.35
   NAD + 3-Hydroxy-OPC8-CoA ⇌ H+ + NADH + 3-Oxo-OPC8-CoA  (cytosol)
   Genes: NODE_1_2612441_2610255 or NODE_1_1003059_1000918
   KEGG R07890; MetaNetX MNXR111473

20. rxn07685 (rxn07685_c0), EC 2.3.1.16
   Acetyl-CoA + OPC4-CoA ⇌ CoA + 3-Oxo-OPC6-CoA  (cytosol)
   Genes: NODE_1_1004369_1003062 or NODE_1_2610242_2609082 or NODE_1_875269_876444 or NODE_1_1499623_1498448
   KEGG R07895; MetaNetX MNXR111478

21. rxn07684 (rxn07684_c0), EC 1.1.1.35
   NAD + 3-Hydroxy-OPC6-CoA ⇌ H+ + NADH + 3-Oxo-OPC6-CoA  (cytosol)
   Genes: NODE_1_2612441_2610255 or NODE_1_1003059_1000918
   KEGG R07894; MetaNetX MNXR111477

22. rxn07689 (rxn07689_c0), EC 2.3.1.16
   Acetyl-CoA + (+)-7-Isojasmonic acid CoA ⇌ CoA + 3-Oxo-OPC4-CoA  (cytosol)
   Genes: NODE_1_1004369_1003062 or NODE_1_2610242_2609082 or NODE_1_875269_876444 or NODE_1_1499623_1498448
   KEGG R07899; MetaNetX MNXR111482

23. rxn07688 (rxn07688_c0), EC 1.1.1.35
   NAD + 3-Hydroxy-OPC4-CoA ⇌ H+ + NADH + 3-Oxo-OPC4-CoA  (cytosol)
   Genes: NODE_1_2612441_2610255 or NODE_1_1003059_1000918
   KEGG R07898; MetaNetX MNXR111481

24. rxn07727 (rxn07727_c0), EC 2.3.1.16
   Acetyl-CoA + (4Z,7Z,10Z,13Z,16Z,19Z)-Docosahexaenoyl-CoA ⇌ CoA + (6Z,9Z,12Z,15Z,18Z,21Z)-3-Oxotetracosahexa-6,9,12,15,18,21-enoyl-CoA  (cytosol)
   Genes: NODE_1_1004369_1003062 or NODE_1_2610242_2609082 or NODE_1_875269_876444 or NODE_1_1499623_1498448
   KEGG R07937; MetaNetX MNXR111520

25. rxn07743 (rxn07743_c0), EC 2.3.1.16
   Acetyl-CoA + (4Z,7Z,10Z,13Z,16Z)-Docosapentaenoyl-CoA ⇌ CoA + (6Z,9Z,12Z,15Z,18Z)-3-Oxotetracosapenta-6,9,12,15,18-enoyl-CoA  (cytosol)
   Genes: NODE_1_1004369_1003062 or NODE_1_2610242_2609082 or NODE_1_875269_876444 or NODE_1_1499623_1498448
   KEGG R07953; MetaNetX MNXR111536

26. 7-methyl-3-oxo-6-octenoyl-CoA:acetyl-CoA C-acyltransferase (rxn07880_c0), EC 2.3.1.16
   CoA + 7-Methyl-3-oxo-6-octenoyl-CoA ⇌ Acetyl-CoA + 5-Methylhex-4-enoyl-CoA  (cytosol)
   Genes: NODE_1_1004369_1003062 or NODE_1_2610242_2609082 or NODE_1_875269_876444 or NODE_1_1499623_1498448
   KEGG R08091; MetaNetX MNXR111670

27. 3-methylcrotonyl-CoA:acetyl-CoA C-acyltransferase (rxn07884_c0), EC 2.3.1.16
   CoA + 5-Methyl-3-oxo-4-hexenoyl-CoA ⇌ H+ + Acetyl-CoA + Dimethylacryloyl-CoA  (cytosol)
   Genes: NODE_1_1004369_1003062 or NODE_1_2610242_2609082 or NODE_1_875269_876444 or NODE_1_1499623_1498448
   KEGG R08095; MetaNetX MNXR111674

28. (S)-3-Hydroxybutanoyl-CoA:NAD+ oxidoreductase (rxn01451_c0), EC 1.1.1.35
   NAD + (S)-3-Hydroxybutyryl-CoA ⇌ H+ + NADH + Acetoacetyl-CoA  (cytosol)
   Genes: NODE_1_2612441_2610255 or NODE_1_1003059_1000918
   KEGG R01975; MetaNetX MNXR100541

29. 3alpha,7alpha,24-trihydroxy-5beta-cholestanoyl-CoA:NAD+ oxidoreductase (rxn03287_c0), EC 1.1.1.35
   NAD + 3alpha,7alpha,24-Trihydroxy-5beta-cholestanoyl-CoA ⇌ H+ + NADH + 3alpha,7alpha-Dihydroxy-5beta-24-oxocholestanoyl-CoA  (cytosol)
   Genes: NODE_1_2612441_2610255 or NODE_1_1003059_1000918
   KEGG R04810; MetaNetX MNXR109134

30. acetyl-CoA C-acyltransferase, putative / 3-ketoacyl-CoA thiolase, putative (rxn03288_c0), EC 2.3.1.16
   CoA + 3alpha,7alpha-Dihydroxy-5beta-24-oxocholestanoyl-CoA → Propionyl-CoA + Chenodeoxyglycocholoyl-CoA  (cytosol)
   Genes: NODE_1_1004369_1003062 or NODE_1_2610242_2609082 or NODE_1_875269_876444 or NODE_1_1499623_1498448

31. 3alpha,7alpha,12alpha-trihydroxy-5beta-cholanoyl-CoA:propanoyl-CoA C-acyltransferase (rxn02639_c0), EC 2.3.1.176, 2.3.1.154
   Propionyl-CoA + Choloyl-CoA ⇌ CoA + 3alpha,7alpha,12alpha-Trihydroxy-5beta-24-oxocholestanoyl-CoA  (cytosol)
   Genes: NODE_1_875281_876447 or NODE_1_1499623_1498448
   KEGG R03719; MetaNetX MNXR108369

32. 3alpha,7alpha,12alpha,24-tetrahydroxy-5beta-cholestanoyl-CoA:NAD+ oxidoreductase (rxn03289_c0), EC 1.1.1.35
   NAD + 3alpha,7alpha,12alpha,24-Tetrahydroxy-5beta-cholestanoyl-CoA ⇌ H+ + NADH + 3alpha,7alpha,12alpha-Trihydroxy-5beta-24-oxocholestanoyl-CoA  (cytosol)
   Genes: NODE_1_2612441_2610255 or NODE_1_1003059_1000918
   KEGG R04812; MetaNetX MNXR109136

33. 3alpha,7alpha,12alpha,24-tetrahydroxy-5beta-cholestanoyl-CoA:NAD+ oxidoreductase (rxn15495_c0), EC 1.1.1.35
   NAD + (24R,25R)-3alpha,7alpha,12alpha,24-Tetrahydroxy-5beta-cholestan-26- oyl-CoA ⇌ H+ + NADH + 3alpha,7alpha,12alpha-Trihydroxy-5beta-24-oxocholestanoyl-CoA  (cytosol)
   Genes: NODE_1_2612441_2610255 or NODE_1_1003059_1000918

34. 4,8,12-Trimethyltridecanoyl-CoA:propanoyl-CoA C2-4,8,12-trimethyltridecanoyltransferase (rxn03636_c0), EC 2.3.1.176, 2.3.1.154
   Propionyl-CoA + 4,8,12-Trimethyltridecanoyl-CoA ⇌ CoA + 3-Oxopristanoyl-CoA  (cytosol)
   Genes: NODE_1_875281_876447 or NODE_1_1499623_1498448
   KEGG R05330; MetaNetX MNXR109488

35. Propanoyl-CoA:acetyl-CoA C-acyltransferase (rxn14138_c0), EC 2.3.1.176, 2.3.1.154
   Propionyl-CoA + Chenodeoxycholoyl-CoA ⇌ CoA + 3alpha,7alpha-Dihydroxy-5beta-24-oxocholestanoyl-CoA  (cytosol)
   Genes: NODE_1_875281_876447 or NODE_1_1499623_1498448
   KEGG R04811; MetaNetX MNXR109135

36. (3S)-3-Hydroxyacyl-CoA:NAD+ oxidoreductase (rxn03860_c0), EC 1.1.1.35
   NAD + (Hydroxymethylphenyl)succinyl-CoA ⇌ H+ + NADH + Benzoylsuccinyl-CoA  (cytosol)
   Genes: NODE_1_2612441_2610255 or NODE_1_1003059_1000918
   KEGG R05575; MetaNetX MNXR109693

37. (S)-3-hydroxyacyl-CoA:NAD+ oxidoreductase (rxn04750_c0), EC 1.1.1.35
   H+ + NADH + 3-Oxoadipyl-CoA → NAD + (3S)-3-Hydroxyadipyl-CoA  (cytosol)
   Genes: NODE_1_2612441_2610255 or NODE_1_1003059_1000918
   KEGG R06941; MetaNetX MNXR100555

38. 3-hydroxy-5-methylhex-4-enoyl-CoA:NAD+ oxidoreductase (rxn07883_c0), EC 1.1.1.35
   NAD + 3-Hydroxy-5-methylhex-4-enoyl-CoA ⇌ H+ + NADH + 5-Methyl-3-oxo-4-hexenoyl-CoA  (cytosol)
   Genes: NODE_1_2612441_2610255 or NODE_1_1003059_1000918
   KEGG R08094; MetaNetX MNXR111673

39. 3-hydroxyacyl-CoA dehydrogenase (3-oxooctadecanoyl-CoA) (rxn08700_c0), EC 1.1.1.35
   NAD + (S)-3-Hydroxyoctadecanoyl-CoA → H+ + NADH + 3-Oxostearoyl-CoA  (cytosol)
   Genes: NODE_1_2612441_2610255 or NODE_1_1003059_1000918

40. 3-ketoacyl-CoA thiolase (rxn08767_c0), EC 2.3.1.16
   CoA + 3-Oxostearoyl-CoA → H+ + Acetyl-CoA + Palmitoyl-CoA  (cytosol)
   Genes: NODE_1_1004369_1003062 or NODE_1_2610242_2609082 or NODE_1_875269_876444 or NODE_1_1499623_1498448

41. 3-Hydroxy-2-methylpropanoate:NAD+ oxidoreductase (rxn15510_c0), EC 1.1.1.35
   NAD + (2R)-3-hydroxy-2-methylpropanoate ⇌ H+ + NADH + (2S)-2-methyl-3-oxopropanoate  (cytosol)
   Genes: NODE_1_2612441_2610255 or NODE_1_1003059_1000918